A KEGG organism pathway
Organism: Nitrosotalea devaniterrae (Prokaryotes > Archaea > Nitrososphaerota > Nitrosotalea)
Projected from a reference pathway through KEGG orthologs, so not all of it need apply to this organism.

## Reactions
  Ammonia => Hydroxylamine. Ammonia + Oxygen + Ubiquinol <=> Hydroxylamine + H2O + Ubiquinone (R00148, EC 1.14.99.39). Catalysed by methane/ammonia monooxygenase subunit B: amoB (NDEV_1780); methane/ammonia monooxygenase subunit C: amoC (NDEV_1779).
  Nitrite => Nitric oxide. Nitric oxide + H2O + Ferricytochrome c <=> Nitrite + Ferrocytochrome c + H+ (R00783, EC 1.7.2.1). Catalysed by nitrite reductase (NO-forming): NDEV_0163, NDEV_1607.
  Nitrite => Nitric oxide. Nitric oxide + H2O + Oxidized azurin <=> Nitrite + Reduced azurin + H+ (R00785, EC 1.7.2.1). Catalysed by nitrite reductase (NO-forming): NDEV_0163, NDEV_1607.

This pathway is Nitrogen cycle - Nitrosotalea devaniterrae.
KEGG pathway ndv01310
Class: Pathway map
